Generic genome-scale metabolic model of Homo sapiens (vttresearch/Comp2GPR): Transport, extracellular (part 8 of 9)
Organism: Homo sapiens
1642 reactions and 301 genes.
The model file names no subsystems; reactions are grouped by the subsystem or pathway that their identifiers have in BiGG, VMH, KEGG or MetaCyc, so a group may be only a fragment of its pathway.

1339. Glucuronidated bile acid excretion (CA-24G)
   ATP [cytosol] + H2O [cytosol] + Cholic acid-24glucuronide, CA-24G [cytosol] → ADP [cytosol] + H+ [cytosol] + Pi [cytosol] + Cholic acid-24glucuronide, CA-24G [extracellular]
   Genes: ABCC2 or ABCC3 or ABCG2
   Evidence: PMID 10529008, 25210150

1340. Glucuronidated Compound Transport (CA-24G)
   Cholic acid-24glucuronide, CA-24G [cytosol] ⇌ Cholic acid-24glucuronide, CA-24G [endoplasmic reticulum]

1341. Glucuronidated bile acid excretion (CDCA-24G)
   ATP [cytosol] + H2O [cytosol] + Chenodeoxycholic acid-24glucuronide, CDCA-24G [cytosol] → ADP [cytosol] + H+ [cytosol] + Pi [cytosol] + Chenodeoxycholic acid-24glucuronide, CDCA-24G [extracellular]
   Genes: ABCC2 or ABCB11 or ABCC3 or ABCG2
   Evidence: PMID 10529008, 25210150

1342. Glucuronidated Compound Transport (CDCA-24G)
   Chenodeoxycholic acid-24glucuronide, CDCA-24G [cytosol] ⇌ Chenodeoxycholic acid-24glucuronide, CDCA-24G [endoplasmic reticulum]

1343. Glucuronidated bile acid excretion (CDCA-3G)
   ATP [cytosol] + H2O [cytosol] + Chenodeoxycholic acid-3glucuronide, CDCA-3G [cytosol] → ADP [cytosol] + H+ [cytosol] + Pi [cytosol] + Chenodeoxycholic acid-3glucuronide, CDCA-3G [extracellular]
   Genes: ABCC2 or ABCB11 or ABCC3 or ABCG2
   Evidence: PMID 10529008, 25210150

1344. Glucuronidated Compound Transport (CDCA-3G)
   Chenodeoxycholic acid-3glucuronide, CDCA-3G [cytosol] ⇌ Chenodeoxycholic acid-3glucuronide, CDCA-3G [endoplasmic reticulum]

1345. Glucuronidated bile acid excretion (DCA-24g)
   ATP [cytosol] + H2O [cytosol] + Deoxycholic acid-24glucuronide, CDA-24G [cytosol] → ADP [cytosol] + H+ [cytosol] + Pi [cytosol] + Deoxycholic acid-24glucuronide, CDA-24G [extracellular]
   Genes: ABCC2 or ABCB11 or ABCC3 or ABCG2
   Evidence: PMID 10529008, 25210150

1346. Glucuronidated Compound Transport (DCA-24g)
   Deoxycholic acid-24glucuronide, CDA-24G [cytosol] ⇌ Deoxycholic acid-24glucuronide, CDA-24G [endoplasmic reticulum]

1347. Glucuronidated bile acid excretion (DCA-3G)
   ATP [cytosol] + H2O [cytosol] + Deoxycholic acid-3glucuronide, CDA-3G [cytosol] → ADP [cytosol] + H+ [cytosol] + Pi [cytosol] + Deoxycholic acid-3glucuronide, CDA-3G [extracellular]
   Genes: ABCC2 or ABCB11 or ABCC3 or ABCG2
   Evidence: PMID 10529008, 25210150

1348. Glucuronidated Compound Transport (DCA-3G)
   Deoxycholic acid-3glucuronide, CDA-3G [cytosol] ⇌ Deoxycholic acid-3glucuronide, CDA-3G [endoplasmic reticulum]

1349. Glucuronidated bile acid excretion (HCA-24G)
   ATP [cytosol] + H2O [cytosol] + Hyocholic acid-24glucuronide, HCA-24G [cytosol] → ADP [cytosol] + H+ [cytosol] + Pi [cytosol] + Hyocholic acid-24glucuronide, HCA-24G [extracellular]
   Genes: ABCC2 or ABCB11 or ABCC3 or ABCG2
   Evidence: PMID 10529008, 25210150

1350. Glucuronidated Compound Transport (HCA-24G)
   Hyocholic acid-24glucuronide, HCA-24G [cytosol] ⇌ Hyocholic acid-24glucuronide, HCA-24G [endoplasmic reticulum]

1351. Glucuronidated bile acid excretion (HCA-6G)
   ATP [cytosol] + H2O [cytosol] + Hyocholic acid-6glucuronide, HCA-6G [cytosol] → ADP [cytosol] + H+ [cytosol] + Pi [cytosol] + Hyocholic acid-6glucuronide, HCA-6G [extracellular]
   Genes: ABCC2 or ABCB11 or ABCC3 or ABCG2
   Evidence: PMID 10529008, 25210150

1352. Glucuronidated Compound Transport (HCA-6G)
   Hyocholic acid-6glucuronide, HCA-6G [cytosol] ⇌ Hyocholic acid-6glucuronide, HCA-6G [endoplasmic reticulum]

1353. Glucuronidated bile acid excretion (HDCA-24G)
   ATP [cytosol] + H2O [cytosol] + Hyodeoxycholic acid-24glucuronide, HDCA-24G [cytosol] → ADP [cytosol] + H+ [cytosol] + Pi [cytosol] + Hyodeoxycholic acid-24glucuronide, HDCA-24G [extracellular]
   Genes: ABCC2 or ABCB11 or ABCC3 or ABCG2
   Evidence: PMID 10529008, 25210150

1354. Glucuronidated Compound Transport (HDCA-24G)
   Hyodeoxycholic acid-24glucuronide, HDCA-24G [cytosol] ⇌ Hyodeoxycholic acid-24glucuronide, HDCA-24G [endoplasmic reticulum]

1355. Glucuronidated bile acid excretion (HDCA-6G)
   ATP [cytosol] + H2O [cytosol] + Hyodeoxycholic acid-6glucuronide, HDCA-6G [cytosol] → ADP [cytosol] + H+ [cytosol] + Pi [cytosol] + Hyodeoxycholic acid-6glucuronide, HDCA-6G [extracellular]
   Genes: ABCC2 or ABCB11 or ABCC3 or ABCG2
   Evidence: PMID 10529008, 25210150

1356. Glucuronidated Compound Transport (HDCA-6G)
   Hyodeoxycholic acid-6glucuronide, HDCA-6G [cytosol] ⇌ Hyodeoxycholic acid-6glucuronide, HDCA-6G [endoplasmic reticulum]

1357. Glucuronidated bile acid excretion (LCA-24G)
   ATP [cytosol] + H2O [cytosol] + Lithocholic acid-24glucuronide, CDCA-24G [cytosol] → ADP [cytosol] + H+ [cytosol] + Pi [cytosol] + Lithocholic acid-24glucuronide, CDCA-24G [extracellular]
   Genes: ABCC2 or ABCB11 or ABCC3 or ABCG2
   Evidence: PMID 10529008, 25210150

1358. Glucuronidated Compound Transport (LCA-24G)
   Lithocholic acid-24glucuronide, CDCA-24G [cytosol] ⇌ Lithocholic acid-24glucuronide, CDCA-24G [endoplasmic reticulum]

1359. Glucuronidated bile acid excretion (LCA-3G)
   ATP [cytosol] + H2O [cytosol] + Lithocholic acid-3glucuronide, CDCA-3G [cytosol] → ADP [cytosol] + H+ [cytosol] + Pi [cytosol] + Lithocholic acid-3glucuronide, CDCA-3G [extracellular]
   Genes: ABCC2 or ABCB11 or ABCC3 or ABCG2
   Evidence: PMID 10529008, 25210150

1360. Glucuronidated Compound Transport (LCA-3G)
   Lithocholic acid-3glucuronide, CDCA-3G [cytosol] ⇌ Lithocholic acid-3glucuronide, CDCA-3G [endoplasmic reticulum]

1361. Bile salt transport (hyodeoxycholic acid)
   hyodeoxycholate [cytosol] ⇌ hyodeoxycholate [endoplasmic reticulum]
   Evidence: PMID 15975683

1362. 1A25HVITD2t
   1-alpha,25-dihydroxyvitamin D2 [cytosol] ⇌ 1-alpha,25-dihydroxyvitamin D2 [extracellular]

1363. Ca ATPase, EC 7.1.2.1
   ATP [cytosol] + Ca2+ [cytosol] + H2O [cytosol] → ADP [cytosol] + Ca2+ [extracellular] + H+ [extracellular] + Pi [cytosol]
   Genes: ATP2B4 or ATP2B3 or ATP2B1 or ATP2B2
   Evidence: PMID 7876199, 8396145

1364. Na+/Ca2+-NH4+ Antiport
   Ca2+ [extracellular] + 4 Na+ [cytosol] + NH4+ [extracellular] ⇌ Ca2+ [cytosol] + 4 Na+ [extracellular] + NH4+ [cytosol]
   Genes: SLC24A1 or SLC24A2
   Evidence: PMID 10484410, 10662833, 11294880, 12379639, 14770312, 9478004

1365. transport of Ca2+ (cytosol to extracellular), EC 7.2.2.10
   ATP [cytosol] + 2 Ca2+ [cytosol] + H2O [cytosol] → ADP [cytosol] + 2 Ca2+ [extracellular] + H+ [cytosol] + Pi [cytosol]
   Genes: ATP2C1 or ATP2B4 or ATP2C2 or ATP2B3 or ATP2B1 or ATP2A3 or ATP2B2 or ATP2A2 or ATP2A1

1366. Transport of Homocarnosine
   Ca2+ [cytosol] + H+ [extracellular] + homocarnosine [cytosol] ⇌ Ca2+ [extracellular] + H+ [cytosol] + homocarnosine [extracellular]
   Evidence: PMID 24514908

1367. Calcium (Ca+2) Transport via Diffusion (Extracellular to Cytosol)
   Ca2+ [extracellular] ⇌ Ca2+ [cytosol]
   Evidence: PMID 21749716

1368. transport of Ca2+ and Na+ (cytosol to extracellular)
   Ca2+ [cytosol] + 3 Na+ [extracellular] → Ca2+ [extracellular] + 3 Na+ [cytosol]
   Genes: SLC8A3 or SLC8A2 or SLC8A1

1369. transport of Ca2+ and K+ (cytosol to extracellular)
   Ca2+ [cytosol] + K+ [cytosol] + 4 Na+ [extracellular] → Ca2+ [extracellular] + K+ [extracellular] + 4 Na+ [cytosol]
   Genes: SLC24A1 or SLC24A4 or SLC24A2 or SLC24A3 or SLC24A5

1370. transport of Ca2+ and Na+ (cytosol to extracellular)
   Ca2+ [cytosol] + 4 Na+ [extracellular] + NH3 [cytosol] → Ca2+ [extracellular] + 4 Na+ [cytosol] + NH3 [extracellular]
   Genes: SLC24A1 or SLC24A2

1371. transport of lauric acid (cytosol to extracellular)
   lauric acid [extracellular] → lauric acid [cytosol]
   Genes: SLC27A6 or FABP3 or SLC27A1 or CD36 or SLC27A3 or FABP2 or FABP1 or FABP7 or FABP5 or SLC27A4 or FABP6 or FABP4 or FABP12 or FABP9
   Evidence: PMID 12856180, 12883891, 11023036, 1554704, 18021224, 4553030, 793184, 8725559, 8781017, 12739169

1372. transport of lauric acid (cytosol to extracellular)
   ATP [cytosol] + H2O [cytosol] + lauric acid [cytosol] → ADP [cytosol] + H+ [cytosol] + lauric acid [extracellular] + Pi [cytosol]
   Genes: NAE1 or AP1G1 or CA5A
   Evidence: PMID 16858612

1373. transport of myristic acid (cytosol to extracellular)
   myristic acid [extracellular] → myristic acid [cytosol]
   Genes: SLC27A6 or FABP3 or SLC27A1 or CD36 or SLC27A3 or FABP2 or FABP1 or FABP7 or FABP5 or SLC27A4 or FABP6 or FABP4 or FABP12 or FABP9
   Evidence: PMID 12856180, 12883891, 11023036, 1554704, 18021224, 4553030, 793184, 8725559, 8781017, 12739169

1374. transport of myristic acid (cytosol to extracellular)
   ATP [cytosol] + H2O [cytosol] + myristic acid [cytosol] → ADP [cytosol] + H+ [cytosol] + myristic acid [extracellular] + Pi [cytosol]
   Evidence: PMID 16858612

1375. Uptake of Hexadecanoate
   ATP [cytosol] + CoA [cytosol] + myristic acid [extracellular] → AMP [cytosol] + myristoyl-CoA [cytosol] + PPi [cytosol]
   Evidence: PMID 10518211, 20086080, 12856180, 26635907

1376. transport of pentadecylic acid (cytosol to extracellular)
   pentadecylic acid [extracellular] → pentadecylic acid [cytosol]
   Genes: SLC27A6 or FABP3 or SLC27A1 or CD36 or SLC27A3 or FABP2 or FABP1 or FABP7 or FABP5 or SLC27A4 or FABP6 or FABP4 or FABP12 or FABP9

1377. transport of pentadecylic acid (cytosol to extracellular)
   ATP [cytosol] + H2O [cytosol] + pentadecylic acid [cytosol] → ADP [cytosol] + H+ [cytosol] + pentadecylic acid [extracellular] + Pi [cytosol]

1378. transport of palmitate (cytosol to extracellular)
   palmitate [extracellular] → palmitate [cytosol]
   Genes: SLC27A6 or FABP3 or SLC27A1 or CD36 or SLC27A3 or FABP2 or FABP1 or FABP7 or FABP5 or SLC27A4 or FABP6 or FABP4 or FABP12 or FABP9
   Evidence: PMID 12883891, 12856180, 11023036, 1554704, 18021224, 4553030, 793184, 8725559, 8781017, 12739169

1379. transport of palmitate (cytosol to extracellular)
   ATP [cytosol] + H2O [cytosol] + palmitate [cytosol] → ADP [cytosol] + H+ [cytosol] + palmitate [extracellular] + Pi [cytosol]
   Genes: ABCA1
   Evidence: PMID 16858612

1380. Transport of Hexadecanoate
   ATP [cytosol] + CoA [cytosol] + palmitate [extracellular] → AMP [cytosol] + palmitoyl-CoA [cytosol] + PPi [cytosol]
   Genes: SLC27A4
   Evidence: PMID 10518211, 20086080, 12856180, 26635907

1381. transport of palmitate (cytosol to extracellular), EC 6.2.1.-
   Na+ [extracellular] + palmitate [extracellular] → Na+ [cytosol] + palmitate [cytosol]
   Genes: SLC27A6 or SLC27A1 or SLC27A3 or SLC27A4

1382. Bile Acid Intracellular Transport, EC 1.14.19.1
   glycochenodeoxycholate [extracellular] ⇌ glycochenodeoxycholate [cytosol]

1383. glycochenodeoxycholate phosphorylation
   ATP [cytosol] + glycochenodeoxycholate [cytosol] + H2O [cytosol] → ADP [cytosol] + glycochenodeoxycholate [extracellular] + H+ [cytosol] + Pi [cytosol]
   Genes: ABCB11 or ABCC3 or ABCC4 or SLC51A or SLC51B
   Evidence: PMID 12663868, 17404808, 11076396

1384. transport of margaric acid (cytosol to extracellular)
   margaric acid [extracellular] → margaric acid [cytosol]
   Genes: SLC27A6 or FABP3 or SLC27A1 or CD36 or SLC27A3 or FABP2 or FABP1 or FABP7 or FABP5 or SLC27A4 or FABP6 or FABP4 or FABP12 or FABP9

1385. transport of margaric acid (cytosol to extracellular)
   ATP [cytosol] + H2O [cytosol] + margaric acid [cytosol] → ADP [cytosol] + H+ [cytosol] + margaric acid [extracellular] + Pi [cytosol]

1386. transport of stearate (cytosol to extracellular)
   stearate [extracellular] → stearate [cytosol]
   Genes: SLC27A6 or FABP3 or SLC27A1 or CD36 or SLC27A3 or FABP2 or FABP1 or FABP7 or FABP5 or SLC27A4 or FABP6 or FABP4 or FABP12 or FABP9
   Evidence: PMID 12883891, 12856180, 11023036, 1554704, 18021224, 4553030, 793184, 8725559, 8781017, 12739169

1387. transport of stearate (cytosol to extracellular)
   ATP [cytosol] + H2O [cytosol] + stearate [cytosol] → ADP [cytosol] + H+ [cytosol] + Pi [cytosol] + stearate [extracellular]
   Genes: ABCA1
   Evidence: PMID 16858612

1388. transport of stearate (cytosol to extracellular), EC 6.2.1.-
   Na+ [extracellular] + stearate [extracellular] → Na+ [cytosol] + stearate [cytosol]
   Genes: SLC27A1 or SLC27A3 or SLC27A4

1389. Uptake of Octadecanoate (N-C18:0)
   ATP [cytosol] + CoA [cytosol] + stearate [extracellular] → AMP [cytosol] + PPi [cytosol] + stearoyl-CoA [cytosol]
   Evidence: PMID 10518211, 20086080, 12856180, 26635907

1390. transport of (13Z)-octadecenoic acid (cytosol to extracellular)
   (13Z)-octadecenoic acid [extracellular] → (13Z)-octadecenoic acid [cytosol]
   Genes: SLC27A6 or FABP3 or SLC27A1 or CD36 or SLC27A3 or FABP2 or FABP1 or FABP7 or FABP5 or SLC27A4 or FABP6 or FABP4 or FABP12 or FABP9

1391. transport of (13Z)-octadecenoic acid (cytosol to extracellular)
   (13Z)-octadecenoic acid [cytosol] + ATP [cytosol] + H2O [cytosol] → (13Z)-octadecenoic acid [extracellular] + ADP [cytosol] + H+ [cytosol] + Pi [cytosol]
   Genes: ABCA1

1392. transport of oleate (cytosol to extracellular)
   oleate [extracellular] → oleate [cytosol]
   Genes: SLC27A6 or FABP3 or SLC27A1 or CD36 or SLC27A3 or FABP2 or FABP1 or FABP7 or FABP5 or SLC27A4 or FABP6 or FABP4 or FABP12 or FABP9
   Evidence: PMID 12883891, 12856180, 11023036, 1554704, 18021224, 4553030, 793184, 8725559, 8781017, 12739169

1393. transport of oleate (cytosol to extracellular)
   ATP [cytosol] + H2O [cytosol] + oleate [cytosol] → ADP [cytosol] + H+ [cytosol] + oleate [extracellular] + Pi [cytosol]
   Genes: ABCA1
   Evidence: PMID 16858612

1394. Uptake of Octadecenoate
   ATP [cytosol] + CoA [cytosol] + oleate [extracellular] → AMP [cytosol] + oleoyl-CoA [cytosol] + PPi [cytosol]
   Genes: SLC27A4
   Evidence: PMID 10518211, 20086080, 12856180, 26635907

1395. transport of oleate (cytosol to extracellular), EC 6.2.1.-
   Na+ [extracellular] + oleate [extracellular] → Na+ [cytosol] + oleate [cytosol]
   Genes: SLC27A6 or SLC27A1 or SLC27A3 or SLC27A4

1396. transport of elaidate (cytosol to extracellular)
   elaidate [extracellular] → elaidate [cytosol]
   Genes: SLC27A6 or FABP3 or SLC27A1 or CD36 or SLC27A3 or FABP2 or FABP1 or FABP7 or FABP5 or SLC27A4 or FABP6 or FABP4 or FABP12 or FABP9
   Evidence: PMID 12856180, 12883891, 11023036, 1554704, 18021224, 4553030, 793184, 8725559, 8781017, 12739169

1397. transport of elaidate (cytosol to extracellular)
   ATP [cytosol] + elaidate [cytosol] + H2O [cytosol] → ADP [cytosol] + elaidate [extracellular] + H+ [cytosol] + Pi [cytosol]
   Evidence: PMID 16858612

1398. transport of eicosanoate (cytosol to extracellular)
   eicosanoate [extracellular] → eicosanoate [cytosol]
   Genes: SLC27A6 or FABP3 or SLC27A1 or CD36 or SLC27A3 or FABP2 or FABP1 or FABP7 or FABP5 or SLC27A4 or FABP6 or FABP4 or FABP12 or FABP9

1399. transport of eicosanoate (cytosol to extracellular)
   ATP [cytosol] + eicosanoate [cytosol] + H2O [cytosol] → ADP [cytosol] + eicosanoate [extracellular] + H+ [cytosol] + Pi [cytosol]

1400. Uptake of Arachidate
   ATP [cytosol] + CoA [cytosol] + eicosanoate [extracellular] → AMP [cytosol] + eicosanoyl-CoA [cytosol] + PPi [cytosol]
   Evidence: PMID 10518211, 20086080, 12856180, 26635907

1401. transport of eicosanoate (cytosol to extracellular), EC 6.2.1.-
   eicosanoate [extracellular] + Na+ [extracellular] → eicosanoate [cytosol] + Na+ [cytosol]
   Genes: SLC27A6 or SLC27A1 or SLC27A3 or SLC27A4

1402. transport of cis-gondoic acid (cytosol to extracellular)
   cis-gondoic acid [extracellular] → cis-gondoic acid [cytosol]
   Genes: SLC27A6 or FABP3 or SLC27A1 or CD36 or SLC27A3 or FABP2 or FABP1 or FABP7 or FABP5 or SLC27A4 or FABP6 or FABP4 or FABP12 or FABP9

1403. transport of cis-gondoic acid (cytosol to extracellular)
   ATP [cytosol] + cis-gondoic acid [cytosol] + H2O [cytosol] → ADP [cytosol] + cis-gondoic acid [extracellular] + H+ [cytosol] + Pi [cytosol]

1404. Transport of 11-Cis-Eicosenoate, Active
   ATP [cytosol] + cis-gondoic acid [extracellular] + H2O [cytosol] → ADP [cytosol] + cis-gondoic acid [cytosol] + H+ [cytosol] + Pi [cytosol]
   Genes: SLC27A5 or SLC27A6 or SLC27A1 or SLC27A2 or SLC27A3 or SLC27A4
   Evidence: PMID 16868315, 17901542, 16357361, 17495600

1405. transport of 9-eicosenoic acid (cytosol to extracellular)
   9-eicosenoic acid [extracellular] → 9-eicosenoic acid [cytosol]
   Genes: SLC27A6 or FABP3 or SLC27A1 or CD36 or SLC27A3 or FABP2 or FABP1 or FABP7 or FABP5 or SLC27A4 or FABP6 or FABP4 or FABP12 or FABP9

1406. transport of 9-eicosenoic acid (cytosol to extracellular)
   9-eicosenoic acid [cytosol] + ATP [cytosol] + H2O [cytosol] → 9-eicosenoic acid [extracellular] + ADP [cytosol] + H+ [cytosol] + Pi [cytosol]
   Genes: ABCA1

1407. transport of cis-erucic acid (cytosol to extracellular)
   cis-erucic acid [extracellular] → cis-erucic acid [cytosol]
   Genes: SLC27A6 or FABP3 or SLC27A1 or CD36 or SLC27A3 or FABP2 or FABP1 or FABP7 or FABP5 or SLC27A4 or FABP6 or FABP4 or FABP12 or FABP9

1408. transport of cis-erucic acid (cytosol to extracellular)
   ATP [cytosol] + cis-erucic acid [cytosol] + H2O [cytosol] → ADP [cytosol] + cis-erucic acid [extracellular] + H+ [cytosol] + Pi [cytosol]

1409. transport of lignocerate (cytosol to extracellular)
   lignocerate [extracellular] → lignocerate [cytosol]
   Genes: SLC27A6 or FABP3 or SLC27A1 or CD36 or SLC27A3 or FABP2 or FABP1 or FABP7 or FABP5 or SLC27A4 or FABP6 or FABP4 or FABP12 or FABP9
   Evidence: PMID 12856180, 12883891, 11023036, 1554704, 18021224, 4553030, 793184, 8725559, 8781017, 12739169

1410. transport of lignocerate (cytosol to extracellular)
   ATP [cytosol] + H2O [cytosol] + lignocerate [cytosol] → ADP [cytosol] + H+ [cytosol] + lignocerate [extracellular] + Pi [cytosol]
   Evidence: PMID 16858612

1411. Lignocerate Transport by FATP
   ATP [cytosol] + CoA [cytosol] + lignocerate [extracellular] → AMP [cytosol] + PPi [cytosol] + tetracosanoyl-CoA [cytosol]
   Genes: SLC27A1 or SLC27A2

1412. Secretion of Dopamine via Secretory Vesicle (ATP Driven), EC 2.1.1.6
   ATP [cytosol] + dopamine [cytosol] + H2O [cytosol] → ADP [cytosol] + dopamine [extracellular] + H+ [cytosol] + Pi [cytosol]
   Genes: SLC18A1 or SLC18A2
   Evidence: PMID 12827358, 15383652

1413. transport of dopamine (cytosol to extracellular)
   dopamine [cytosol] ⇌ dopamine [extracellular]
   Genes: SLC22A2 or SLC22A3 or SLC29A4 or SLC22A1
   Evidence: PMID 12883891

1414. transport of dopamine (cytosol to extracellular)
   dopamine [extracellular] + 2 Na+ [extracellular] → dopamine [cytosol] + 2 Na+ [cytosol]
   Genes: SLC6A2 or SLC6A3

1415. transport of dopamine (cytosol to extracellular)
   2 ATP [cytosol] + 3 dopamine [cytosol] + 2 H2O [cytosol] → 2 ADP [cytosol] + 3 dopamine [extracellular] + 2 H+ [cytosol] + 2 Pi [cytosol]
   Genes: SLC18A1 or SLC18A2

1416. Dopa Transport by Ent4
   dopamine [extracellular] + H+ [extracellular] ⇌ dopamine [cytosol] + H+ [cytosol]
   Genes: SLC29A4

1417. transport of nervonic acid (cytosol to extracellular)
   ATP [cytosol] + H2O [cytosol] + nervonic acid [cytosol] → ADP [cytosol] + H+ [cytosol] + nervonic acid [extracellular] + Pi [cytosol]

1418. Transport of 15-Tetracosenoate, Diffusion
   ATP [cytosol] + H2O [cytosol] + nervonic acid [extracellular] → ADP [cytosol] + H+ [cytosol] + nervonic acid [cytosol] + Pi [cytosol]
   Genes: SLC27A5 or SLC27A6 or SLC27A1 or SLC27A2 or SLC27A3 or SLC27A4
   Evidence: PMID 16868315, 17901542, 16357361, 17495600

1419. transport of linolenate (cytosol to extracellular)
   linolenate [extracellular] → linolenate [cytosol]
   Genes: SLC27A6 or FABP3 or SLC27A1 or CD36 or SLC27A3 or FABP2 or FABP1 or FABP7 or FABP5 or SLC27A4 or FABP6 or FABP4 or FABP12 or FABP9
   Evidence: PMID 12883891, 12856180, 11023036, 1554704, 18021224, 4553030, 793184, 8725559, 8781017, 12739169

1420. transport of linolenate (cytosol to extracellular)
   ATP [cytosol] + H2O [cytosol] + linolenate [cytosol] → ADP [cytosol] + H+ [cytosol] + linolenate [extracellular] + Pi [cytosol]
   Evidence: PMID 16858612

1421. transport of DPA (cytosol to extracellular)
   DPA [extracellular] → DPA [cytosol]
   Genes: SLC27A6 or FABP3 or SLC27A1 or CD36 or SLC27A3 or FABP2 or FABP1 or FABP7 or FABP5 or SLC27A4 or FABP6 or FABP4 or FABP12 or FABP9

1422. transport of DPA (cytosol to extracellular)
   ATP [cytosol] + DPA [cytosol] + H2O [cytosol] → ADP [cytosol] + DPA [extracellular] + H+ [cytosol] + Pi [cytosol]
   Genes: ABCA1

1423. transport of DHA (cytosol to extracellular)
   DHA [extracellular] → DHA [cytosol]
   Genes: SLC27A6 or FABP3 or SLC27A1 or CD36 or SLC27A3 or FABP2 or FABP1 or FABP7 or FABP5 or SLC27A4 or FABP6 or FABP4 or FABP12 or FABP9

1424. transport of DHA (cytosol to extracellular)
   ATP [cytosol] + DHA [cytosol] + H2O [cytosol] → ADP [cytosol] + DHA [extracellular] + H+ [cytosol] + Pi [cytosol]
   Genes: ABCA1

1425. transport of DHA (cytosol to extracellular), EC 6.2.1.-
   DHA [extracellular] + Na+ [extracellular] → DHA [cytosol] + Na+ [cytosol]
   Genes: SLC27A6 or SLC27A1 or SLC27A3 or SLC27A4

1426. transport of linoleate (cytosol to extracellular)
   linoleate [extracellular] → linoleate [cytosol]
   Genes: SLC27A6 or FABP3 or SLC27A1 or CD36 or SLC27A3 or FABP2 or FABP1 or FABP7 or FABP5 or SLC27A4 or FABP6 or FABP4 or FABP12 or FABP9
   Evidence: PMID 12883891, 12856180, 11023036, 1554704, 18021224, 4553030, 793184, 8725559, 8781017, 12739169

1427. transport of linoleate (cytosol to extracellular)
   ATP [cytosol] + H2O [cytosol] + linoleate [cytosol] → ADP [cytosol] + H+ [cytosol] + linoleate [extracellular] + Pi [cytosol]
   Evidence: PMID 16858612

1428. Uptake of Linoleic Acid
   ATP [cytosol] + CoA [cytosol] + linoleate [extracellular] → AMP [cytosol] + linoleoyl-CoA [cytosol] + PPi [cytosol]
   Genes: SLC27A4
   Evidence: PMID 10518211, 20086080, 12856180, 26635907

1429. transport of gamma-linolenate (cytosol to extracellular)
   gamma-linolenate [extracellular] → gamma-linolenate [cytosol]
   Genes: SLC27A6 or FABP3 or SLC27A1 or CD36 or SLC27A3 or FABP2 or FABP1 or FABP7 or FABP5 or SLC27A4 or FABP6 or FABP4 or FABP12 or FABP9
   Evidence: PMID 12883891, 12856180, 11023036, 1554704, 18021224, 4553030, 793184, 8725559, 8781017, 12739169

1430. transport of gamma-linolenate (cytosol to extracellular)
   ATP [cytosol] + gamma-linolenate [cytosol] + H2O [cytosol] → ADP [cytosol] + gamma-linolenate [extracellular] + H+ [cytosol] + Pi [cytosol]
   Genes: ABCA1
   Evidence: PMID 16858612

1431. transport of dihomo-gamma-linolenate (cytosol to extracellular)
   dihomo-gamma-linolenate [extracellular] → dihomo-gamma-linolenate [cytosol]
   Genes: SLC27A6 or FABP3 or SLC27A1 or CD36 or SLC27A3 or FABP2 or FABP1 or FABP7 or FABP5 or SLC27A4 or FABP6 or FABP4 or FABP12 or FABP9
   Evidence: PMID 12856180, 12883891, 11023036, 1554704, 18021224, 4553030, 793184, 8725559, 8781017, 12739169

1432. transport of dihomo-gamma-linolenate (cytosol to extracellular)
   ATP [cytosol] + dihomo-gamma-linolenate [cytosol] + H2O [cytosol] → ADP [cytosol] + dihomo-gamma-linolenate [extracellular] + H+ [cytosol] + Pi [cytosol]
   Genes: ABCA1
   Evidence: PMID 16858612, 24653705, 9831619, 5555776, 23104810

1433. transport of arachidonate (cytosol to extracellular)
   arachidonate [extracellular] → arachidonate [cytosol]
   Genes: SLC27A6 or FABP3 or SLC27A1 or CD36 or SLC27A3 or FABP2 or FABP1 or FABP7 or FABP5 or SLC27A4 or FABP6 or FABP4 or FABP12 or FABP9
   Evidence: PMID 12883891, 12856180, 11023036, 1554704, 18021224, 4553030, 793184, 8725559, 8781017, 12739169

1434. transport of arachidonate (cytosol to extracellular)
   arachidonate [cytosol] + ATP [cytosol] + H2O [cytosol] → ADP [cytosol] + arachidonate [extracellular] + H+ [cytosol] + Pi [cytosol]
   Genes: ABCA1
   Evidence: PMID 16858612

1435. transport of arachidonate (cytosol to extracellular), EC 6.2.1.-
   arachidonate [extracellular] + Na+ [extracellular] → arachidonate [cytosol] + Na+ [cytosol]
   Genes: SLC27A6 or SLC27A1 or SLC27A3 or SLC27A4

1436. Arachidonate (N-C18:1) Transport by FATP
   arachidonate [extracellular] + ATP [cytosol] + CoA [cytosol] → AMP [cytosol] + arachidonyl-CoA [cytosol] + PPi [cytosol]
   Genes: SLC27A1 or SLC27A4

1437. transport of adrenic acid (cytosol to extracellular)
   adrenic acid [extracellular] → adrenic acid [cytosol]
   Genes: SLC27A6 or FABP3 or SLC27A1 or CD36 or SLC27A3 or FABP2 or FABP1 or FABP7 or FABP5 or SLC27A4 or FABP6 or FABP4 or FABP12 or FABP9

1438. transport of adrenic acid (cytosol to extracellular)
   adrenic acid [cytosol] + ATP [cytosol] + H2O [cytosol] → ADP [cytosol] + adrenic acid [extracellular] + H+ [cytosol] + Pi [cytosol]

1439. transport of adrenic acid (cytosol to extracellular), EC 6.2.1.-
   adrenic acid [extracellular] + Na+ [extracellular] → adrenic acid [cytosol] + Na+ [cytosol]
   Genes: SLC27A6 or SLC27A1 or SLC27A3 or SLC27A4

1440. transport of glycerol (cytosol to extracellular)
   glycerol [cytosol] ⇌ glycerol [extracellular]
   Genes: AQP7 or AQP3
   Evidence: PMID 9124577

1441. Water And Glycerol Transport by Aqp
   glycerol [extracellular] + H2O [extracellular] ⇌ glycerol [cytosol] + H2O [cytosol]
   Genes: AQP9 or AQP10 or AQP7 or AQP3

1442. Metanephrine Secretion via Secretory Vesicle (ATP Driven), EC 1.1.1.37
   ATP [cytosol] + H2O [cytosol] + L-metanephrine [cytosol] → ADP [cytosol] + H+ [cytosol] + L-metanephrine [extracellular] + Pi [cytosol]

1443. Transport of Metanephrine
   L-metanephrine [extracellular] ⇌ L-metanephrine [cytosol]
   Evidence: PMID 24870542

1444. transport of L-metanephrine (cytosol to extracellular)
   2 ATP [cytosol] + 2 H2O [cytosol] + 3 L-metanephrine [cytosol] → 2 ADP [cytosol] + 2 H+ [cytosol] + 3 L-metanephrine [extracellular] + 2 Pi [cytosol]

1445. Secretion of Noradrenaline via Secretory Vesicle (ATP Driven), EC 2.7.7.18
   ATP [cytosol] + H2O [cytosol] + noradrenaline [cytosol] → ADP [cytosol] + H+ [cytosol] + noradrenaline [extracellular] + Pi [cytosol]
   Genes: SLC18A1 or SLC18A2
   Evidence: PMID 12827358, 15383652

1446. transport of noradrenaline (cytosol to extracellular)
   noradrenaline [cytosol] ⇌ noradrenaline [extracellular]
   Genes: SLC22A2 or SLC22A3 or SLC29A4 or SLC22A1
   Evidence: PMID 12883891

1447. transport of noradrenaline (cytosol to extracellular)
   2 Na+ [extracellular] + noradrenaline [extracellular] → 2 Na+ [cytosol] + noradrenaline [cytosol]
   Genes: SLC6A2 or SLC6A3

1448. transport of noradrenaline (cytosol to extracellular)
   2 ATP [cytosol] + 2 H2O [cytosol] + 3 noradrenaline [cytosol] → 2 ADP [cytosol] + 2 H+ [cytosol] + 3 noradrenaline [extracellular] + 2 Pi [cytosol]
   Genes: SLC18A1 or SLC18A2

1449. Phosphatidylglycerol Transport, EC 3.1.3.18
   PG-CL pool [extracellular] ⇌ PG-CL pool [cytosol]
   Evidence: PMID 2164460, 6290284

1450. Phosphatidylglycerol Transport by ABCa3
   ATP [cytosol] + H2O [cytosol] + PG-CL pool [cytosol] → ADP [cytosol] + H+ [cytosol] + PG-CL pool [extracellular] + Pi [cytosol]
   Genes: ABCA3

1451. Phosphatidylserine Flippase
   ATP [cytosol] + H2O [cytosol] + PS-LD pool [extracellular] → ADP [cytosol] + H+ [cytosol] + Pi [cytosol] + PS-LD pool [cytosol]
   Genes: ATP8A1 or ATP10A
   Evidence: PMID 10198212, 10856717, 11353404

1452. Transport of Phosphatidylserine, EC 2.7.8.8
   PS-LD pool [extracellular] ⇌ PS-LD pool [cytosol]

1453. Phosphatidylserine Transport by ABCa1
   ATP [cytosol] + H2O [cytosol] + PS-LD pool [cytosol] → ADP [cytosol] + H+ [cytosol] + Pi [cytosol] + PS-LD pool [extracellular]
   Genes: ABCA1

1454. Ribose Transport in via Proton Symporter
   H+ [extracellular] + ribose [extracellular] → H+ [cytosol] + ribose [cytosol]
   Evidence: PMID 15234337

1455. transport of ribose (cytosol to extracellular)
   ribose [cytosol] ⇌ ribose [extracellular]
   Evidence: PMID 15234337

1456. transport of adenosine (cytosol to extracellular)
   adenosine [extracellular] + Na+ [extracellular] → adenosine [cytosol] + Na+ [cytosol]
   Genes: SLC28A2 or SLC28A1 or SLC28A3
   Evidence: PMID 12856181, 10772724

1457. transport of adenosine (cytosol to extracellular)
   adenosine [cytosol] ⇌ adenosine [extracellular]
   Genes: SLC29A1 or SLC29A4 or SLC29A2
   Evidence: PMID 12838422, 12006583, 14747464, 16595656, 17187757, 17279066, 7479738

1458. transport of adenosine (cytosol to extracellular)
   adenosine [extracellular] + 2 Na+ [extracellular] → adenosine [cytosol] + 2 Na+ [cytosol]
   Genes: SLC28A3
   Evidence: PMID 12856181

1459. transport of choline (cytosol to extracellular)
   choline [cytosol] ⇌ choline [extracellular]
   Genes: SLC44A1 or SLC22A2 or SLC44A2 or SLC44A5 or SLC44A3 or SLC22A1 or SLC22A5 or SLC44A4
   Evidence: PMID 16636297, 18632827, 8707261

1460. transport of choline (cytosol to extracellular)
   choline [extracellular] + Na+ [extracellular] → choline [cytosol] + Na+ [cytosol]
   Genes: SLC5A7

1461. transport of choline (cytosol to endoplasmic reticulum)
   choline [cytosol] ⇌ choline [endoplasmic reticulum]

1462. transport of choline (cytosol to mitochondria)
   choline [cytosol] ⇌ choline [mitochondria]

1463. transport of mannose (cytosol to extracellular)
   mannose [cytosol] ⇌ mannose [extracellular]
   Genes: SLC2A3 or SLC2A1 or SLC2A2
   Evidence: PMID 12750891

1464. transport of mannose (cytosol to extracellular)
   mannose [extracellular] + Na+ [extracellular] → mannose [cytosol] + Na+ [cytosol]
   Genes: SLC5A9

1465. transport of thymidine (cytosol to extracellular)
   Na+ [extracellular] + thymidine [extracellular] → Na+ [cytosol] + thymidine [cytosol]
   Genes: SLC28A1
   Evidence: PMID 12856181, 10772724

1466. transport of thymidine (cytosol to extracellular)
   thymidine [cytosol] ⇌ thymidine [extracellular]
   Genes: SLC29A1 or SLC29A2
   Evidence: PMID 12838422, 12006583, 14747464, 16595656, 17187757, 17279066, 7479738

1467. transport of thymidine (cytosol to extracellular)
   2 Na+ [extracellular] + thymidine [extracellular] → 2 Na+ [cytosol] + thymidine [cytosol]
   Genes: SLC28A3
   Evidence: PMID 12856181

1468. transport of nicotinate (cytosol to extracellular)
   nicotinate [cytosol] ⇌ nicotinate [extracellular]
   Evidence: PMID 17928533

1469. Transport of Nicotinate
   H+ [extracellular] + nicotinate [extracellular] → H+ [cytosol] + nicotinate [cytosol]
   Genes: SLC22A13
   Evidence: PMID 18411268, 15728713

1470. Nicotinate Transport by Smct1
   Na+ [extracellular] + nicotinate [extracellular] ⇌ Na+ [cytosol] + nicotinate [cytosol]
   Genes: SLC5A8

1471. transport of cytidine (cytosol to extracellular)
   cytidine [cytosol] ⇌ cytidine [extracellular]
   Genes: SLC29A1 or SLC29A2
   Evidence: PMID 12838422, 12006583, 14747464, 16595656, 17187757, 17279066, 7479738

1472. transport of cytidine (cytosol to extracellular)
   cytidine [extracellular] + Na+ [extracellular] → cytidine [cytosol] + Na+ [cytosol]
   Genes: SLC28A1
   Evidence: PMID 12856181, 10772724

1473. transport of cytidine (cytosol to extracellular)
   cytidine [extracellular] + 2 Na+ [extracellular] → cytidine [cytosol] + 2 Na+ [cytosol]
   Genes: SLC28A3
   Evidence: PMID 12856181

1474. transport of spermine (cytosol to extracellular)
   spermine [cytosol] ⇌ spermine [extracellular]
   Genes: SLC22A1
   Evidence: PMID 1526979

1475. Spermine Transport via Proton Antiport
   H+ [cytosol] + spermine [extracellular] ⇌ H+ [extracellular] + spermine [cytosol]
   Evidence: PMID 21749716

1476. transport of ascorbate (cytosol to extracellular)
   ascorbate [extracellular] + Na+ [extracellular] → ascorbate [cytosol] + Na+ [cytosol]
   Genes: SLC23A2 or SLC23A1
   Evidence: PMID 14977409

1477. transport of ascorbate (cytosol to extracellular)
   ascorbate [cytosol] ⇌ ascorbate [extracellular]

1478. Transport of L-Ascorbate by Svct1 Or Svct2 Transporter
   ascorbate [extracellular] + ATP [cytosol] + H2O [cytosol] + 2 Na+ [extracellular] → ADP [cytosol] + ascorbate [cytosol] + H+ [cytosol] + 2 Na+ [cytosol] + Pi [cytosol]
   Genes: SLC23A2 or SLC23A1
   Evidence: PMID 18094143, 11396616, 17222174
   Note: https://doi.org/10.1258/000456306775141713 chapter 19, page 395-398

1479. transport of uridine (cytosol to extracellular)
   uridine [cytosol] ⇌ uridine [extracellular]
   Genes: SLC29A1 or SLC29A2
   Evidence: PMID 12838422, 12006583, 14747464, 16595656, 17187757, 17279066, 7479738

1480. transport of uridine (cytosol to extracellular)
   Na+ [extracellular] + uridine [extracellular] → Na+ [cytosol] + uridine [cytosol]
   Genes: SLC28A2 or SLC28A1
   Evidence: PMID 12856181, 10772724

1481. Uridine Transport in via Proton Symport Reversible
   H+ [extracellular] + uridine [extracellular] ⇌ H+ [cytosol] + uridine [cytosol]
   Genes: SLC28A3

1482. transport of uridine (cytosol to extracellular)
   2 Na+ [extracellular] + uridine [extracellular] → 2 Na+ [cytosol] + uridine [cytosol]
   Genes: SLC28A3
   Evidence: PMID 12856181

1483. transport of guanosine (cytosol to extracellular)
   guanosine [cytosol] ⇌ guanosine [extracellular]
   Genes: SLC29A1 or SLC29A2
   Evidence: PMID 12838422, 12006583, 14747464, 16595656, 17187757, 17279066, 7479738

1484. transport of guanosine (cytosol to extracellular)
   guanosine [extracellular] + Na+ [extracellular] → guanosine [cytosol] + Na+ [cytosol]
   Genes: SLC28A2 or SLC28A3
   Evidence: PMID 12856181, 10772724

1485. Guanosine Transport in via Proton Symport Reversible
   guanosine [extracellular] + H+ [extracellular] ⇌ guanosine [cytosol] + H+ [cytosol]
   Genes: SLC28A3

1486. transport of guanosine (cytosol to extracellular)
   guanosine [extracellular] + 2 Na+ [extracellular] → guanosine [cytosol] + 2 Na+ [cytosol]
   Genes: SLC28A3
   Evidence: PMID 12856181

1487. transport of inosine (cytosol to extracellular)
   inosine [cytosol] ⇌ inosine [extracellular]
   Genes: SLC29A1 or SLC29A2
   Evidence: PMID 12838422, 12006583, 14747464, 16595656, 17187757, 17279066, 7479738

1488. transport of inosine (cytosol to extracellular)
   inosine [extracellular] + Na+ [extracellular] → inosine [cytosol] + Na+ [cytosol]
   Genes: SLC28A2 or SLC28A3
   Evidence: PMID 12856181, 10772724

1489. transport of inosine (cytosol to extracellular)
   inosine [extracellular] + 2 Na+ [extracellular] → inosine [cytosol] + 2 Na+ [cytosol]
   Genes: SLC28A3
   Evidence: PMID 12856181

1490. transport of thiamin (cytosol to extracellular)
   H+ [extracellular] + thiamin [extracellular] → H+ [cytosol] + thiamin [cytosol]
   Genes: SLC19A2 or SLC19A3
   Evidence: PMID 14770311

1491. Transport of Thiamine
   ATP [cytosol] + H2O [cytosol] + thiamin [cytosol] → ADP [cytosol] + H+ [cytosol] + Pi [cytosol] + thiamin [extracellular]
   Evidence: PMID 10964259, 8254515
   Note: https://doi.org/10.1258/000456306775141713 chapter 11, page 275

1492. Thiamine Transport in via Proton Antiport
   H+ [cytosol] + thiamin [extracellular] ⇌ H+ [extracellular] + thiamin [cytosol]
   Genes: SLC19A2 or SLC19A3

1493. transport of serotonin (cytosol to extracellular)
   serotonin [cytosol] ⇌ serotonin [extracellular]
   Genes: SLC22A2 or SLC22A3 or SLC29A4 or SLC22A1
   Evidence: PMID 12883891

1494. transport of serotonin (cytosol to extracellular)
   2 K+ [cytosol] + 2 Na+ [extracellular] + serotonin [extracellular] → 2 K+ [extracellular] + 2 Na+ [cytosol] + serotonin [cytosol]
   Genes: SLC6A4

1495. Serotonin Transport by Ent4
   H+ [extracellular] + serotonin [extracellular] ⇌ H+ [cytosol] + serotonin [cytosol]
   Genes: SLC29A4

1496. Transport of Glycylproline by the Apical Pept1 Amino Acid Transporters
   H+ [extracellular] + Glycylproline [extracellular] → H+ [cytosol] + Glycylproline [cytosol]
   Genes: SLC15A1
   Evidence: PMID 7858848, 14965252, 14977407, 10330047

1497. Transport of Glycylproline
   Glycylproline [cytosol] ⇌ Glycylproline [extracellular]
   Evidence: PMID 24870542

1498. Hydrolysis of Prolylglycine, EC 3.4.13.9
   H2O + Glycylproline → glycine + proline  (cytosol)
   Genes: PEPD
   Evidence: PMID 14580160, 2317925, 18340504, 5817414

1499. Transport of Leucylleucine by the Apical Pept1 Amino Acid Transporters
   H+ [extracellular] + Leucylleucine [extracellular] → H+ [cytosol] + Leucylleucine [cytosol]
   Genes: SLC15A1
   Evidence: PMID 7858848, 14965252, 14977407, 10330047

1500. Transport of Leucylleucine, Reversible
   Leucylleucine [cytosol] ⇌ Leucylleucine [extracellular]
   Evidence: PMID 24870542

1501. Transport of Prolylglycine by the Apical Pept1 Amino Acid Transporters
   H+ [extracellular] + L-Prolinylglycine [extracellular] → H+ [cytosol] + L-Prolinylglycine [cytosol]
   Genes: SLC15A1
   Evidence: PMID 7858848, 14965252, 14977407, 10330047

1502. Transport of Prolylglycine
   L-Prolinylglycine [cytosol] ⇌ L-Prolinylglycine [extracellular]
   Evidence: PMID 24870542

1503. transport of D-aspartate (cytosol to extracellular)
   D-aspartate [extracellular] + H+ [extracellular] + K+ [cytosol] + 3 Na+ [extracellular] → D-aspartate [cytosol] + H+ [cytosol] + K+ [extracellular] + 3 Na+ [cytosol]
   Genes: SLC1A3 or SLC1A6 or SLC1A1 or SLC1A2 or SLC1A7

1504. D-Aspartate Transport, Extracellular
   D-aspartate [cytosol] ⇌ D-aspartate [extracellular]
   Note: D-aspartate may exit by diffusion or require specific transporters.

1505. Transport of Vitamin K into Lymph
   phylloquinone [cytosol] → phylloquinone [extracellular]
   Evidence: PMID 18841274

1506. transport of phylloquinone (cytosol to extracellular)
   ATP [cytosol] + H2O [cytosol] + phylloquinone [extracellular] → ADP [cytosol] + H+ [cytosol] + phylloquinone [cytosol] + Pi [cytosol]